Glyoxylate and dicarboxylate metabolism in Bacteroides sp 3 2 5
Subsystem of AGORA2 Bacteroides sp 3 2 5, a genome-scale metabolic model of Bacteroides sp 3 2 5, version 2.01. It holds 4 reactions and 3 genes.

reaction | equation | compartment | EC | gene rule | PMID
Glycolaldehyde Dehydrogenase | glycolaldehyde + H2O + NAD+ -> glycolate + 2 H+ + NADH | cytosol | 1.2.1.21 | - | -
Glycolate dehydrogenase (NAD) | glycolate + NAD+ <-> glyoxylate + H+ + NADH | cytosol | 1.1.1.26 | - | -
lacaldehyde reductase (S-propane-1,2-diol forming) | H+ + (S)-lactaldehyde + NADH <-> (S)-propane-1,2-diol + NAD+ | cytosol | 1.1.1.77 | 457392.3.peg.915 | -
Phosphoglycolate Phosphatase | 2-phosphonatoglycolate(3-) + H2O -> glycolate + phosphate | cytosol | 3.1.3.18 | 457392.3.peg.1537 or 457392.3.peg.312 | -